SRR9220570.asm1 (Gibbons-Lab/2021_microbiome_course_data): Fatty acid activation
Organism: an organism or community that the file does not name
7 reactions and 6 genes.
The model file names no subsystems; reactions are grouped by the subsystem or pathway that their identifiers have in BiGG, VMH, KEGG or MetaCyc, so a group may be only a fragment of its pathway.

- ATP + CoA + Hexadecanoate (n-C16:0) => AMP + Palmitoyl-CoA (n-C16:0CoA) + Diphosphate in the cytosol. Fatty acid  CoA ligase  hexadecanoate (EC 6.2.1.3), encoded by k141_21_1 or k141_23_68 or k141_29_290 or k141_29_352 or k141_29_473.
- ATP + CoA + Hexadecenoate (n-C16:1) => AMP + Hexadecenoyl-CoA (n-C16:1CoA) + Diphosphate in the cytosol. Fatty acid  CoA ligase  hexadecenoate, encoded by k141_21_1 or k141_23_68 or k141_29_290 or k141_29_352 or k141_29_473.
- ATP + CoA + Octadecanoate (n-C18:0) => AMP + Diphosphate + Stearoyl-CoA (n-C18:0CoA) in the cytosol. Fatty acid  CoA ligase  octadecanoate (EC 6.2.1.3), encoded by k141_21_1 or k141_23_68 or k141_29_290 or k141_29_352 or k141_29_473.
- ATP + CoA + Octadecenoate (n-C18:1) => AMP + Octadecenoyl-CoA (n-C18:1CoA) + Diphosphate in the cytosol. Fatty acid  CoA ligase  octadecenoate, encoded by k141_19_361 or k141_21_1 or k141_23_68 or k141_29_290 or k141_29_352 or k141_29_473.
- ATP + CoA + Vaccenic acid => AMP + Diphosphate + Vaccenyl coenzyme A in the cytosol. Fatty-acid--CoA ligase, encoded by k141_23_68 or k141_29_352.
- ATP + CoA + Linoleic acid (all cis C18:2) n-6 => AMP + Linoleic coenzyme A + Diphosphate in the cytosol. Linoleic acid:CoA ligase (AMP-forming) (EC 6.2.1.3), encoded by k141_21_1 or k141_23_68 or k141_29_290 or k141_29_352 or k141_29_473.
- ATP + CoA + Octanoate (n-C8:0) => AMP + Octanoyl-CoA (n-C8:0CoA) + Diphosphate in the cytosol. Fatty-acid--CoA ligase (octanoate) (EC 6.2.1.3), encoded by k141_21_1 or k141_23_68 or k141_29_290 or k141_29_352 or k141_29_473.